# Metabolic pathways - Pseudomonas rhizophila (part 4 of 10)
KEGG pathway prhz01100
Organism: Pseudomonas rhizophila (Prokaryotes > Bacteria > other Gammaproteobacteria > Pseudomonas)
Derived from the reference map by orthology, which does not show that the pathway is active here.

Adenine ribonucleotide degradation, AMP => Urate (module M00958, complete in this genome):
6) Hypoxanthine <=> Xanthine. Hypoxanthine + NAD+ + H2O <=> Xanthine + NADH + H+ (R01768, EC 1.17.1.4). Catalysed by xanthine dehydrogenase YagR molybdenum-binding subunit: CRX69_23295; xanthine dehydrogenase YagS FAD-binding subunit: CRX69_23300; xanthine dehydrogenase small subunit: xdhA (CRX69_13750); xanthine dehydrogenase large subunit: xdhB (CRX69_13745); xanthine dehydrogenase YagT iron-sulfur-binding subunit: CRX69_23305.
7) Xanthine <=> Urate. Xanthine + NAD+ + H2O <=> Urate + NADH + H+ (R02103, EC 1.17.1.4). Catalysed by xanthine dehydrogenase YagR molybdenum-binding subunit: CRX69_23295; xanthine dehydrogenase YagS FAD-binding subunit: CRX69_23300; xanthine dehydrogenase small subunit: xdhA; xanthine dehydrogenase large subunit: xdhB; xanthine dehydrogenase YagT iron-sulfur-binding subunit: CRX69_23305.

Guanine ribonucleotide biosynthesis, IMP => GDP,GTP (module M00050, complete in this genome):
1) IMP <=> Xanthosine 5'-phosphate. IMP + NAD+ + H2O <=> Xanthosine 5'-phosphate + NADH + H+ (R01130, EC 1.1.1.205). Catalysed by IMP dehydrogenase: CRX69_03300.
2) Xanthosine 5'-phosphate <=> GMP. ATP + Xanthosine 5'-phosphate + Ammonia <=> AMP + Diphosphate + GMP (R01230, EC 6.3.5.2). Catalysed by GMP synthase (glutamine-hydrolysing): CRX69_03305. Alternatively: ATP + Xanthosine 5'-phosphate + L-Glutamine + H2O <=> AMP + Diphosphate + GMP + L-Glutamate (R01231, EC 6.3.5.2). Catalysed by GMP synthase (glutamine-hydrolysing): CRX69_03305.
3) GMP <=> GDP. ATP + GMP <=> ADP + GDP (R00332, EC 2.7.4.8). Catalysed by guanylate kinase: CRX69_00160.
4) GDP <=> GTP. ATP + GDP <=> ADP + GTP (R00330, EC 2.7.4.6). Catalysed by nucleoside-diphosphate kinase: CRX69_03215.

Pyrimidine ribonucleotide biosynthesis, UMP => UDP/UTP,CDP/CTP (module M00052, complete in this genome):
1) UMP <=> UDP. ATP + UMP <=> ADP + UDP (R00158, EC 2.7.4.22). Catalysed by uridylate kinase: CRX69_03735.
2) UDP <=> UTP. ATP + UDP <=> ADP + UTP (R00156, EC 2.7.4.6). Catalysed by nucleoside-diphosphate kinase: CRX69_03215.
3) UTP <=> CTP. ATP + UTP + Ammonia <=> ADP + Orthophosphate + CTP (R00571, EC 6.3.4.2). Catalysed by CTP synthase: pyrG (CRX69_03815). Alternatively: ATP + UTP + L-Glutamine + H2O <=> ADP + Orthophosphate + CTP + L-Glutamate (R00573, EC 6.3.4.2). Catalysed by CTP synthase: pyrG.
4) CTP <=> CDP. ATP + CDP <=> ADP + CTP (R00570, EC 2.7.4.6). Catalysed by nucleoside-diphosphate kinase: CRX69_03215.

Tyrosine degradation, tyrosine => homogentisate (module M00044, complete in this genome):
1) L-Tyrosine <=> 3-(4-Hydroxyphenyl)pyruvate. L-Tyrosine + 2-Oxoglutarate <=> 3-(4-Hydroxyphenyl)pyruvate + L-Glutamate (R00734, EC 2.6.1.1, 2.6.1.57, 2.6.1.9). Catalysed by aspartate aminotransferase: CRX69_12410; histidinol-phosphate aminotransferase: CRX69_08510, CRX69_12975; aromatic-amino-acid transaminase: CRX69_14320.
2) 3-(4-Hydroxyphenyl)pyruvate <=> Homogentisate. 3-(4-Hydroxyphenyl)pyruvate + Oxygen <=> Homogentisate + CO2 (R02521, EC 1.13.11.27). Catalysed by 4-hydroxyphenylpyruvate dioxygenase: hppD (CRX69_20310).
3) Homogentisate <=> 4-Maleylacetoacetate. Homogentisate + Oxygen <=> 4-Maleylacetoacetate (R02519, EC 1.13.11.5). Catalysed by homogentisate 1,2-dioxygenase: CRX69_08690.
4) 4-Maleylacetoacetate <=> 4-Fumarylacetoacetate (R03181, EC 5.2.1.2). Catalysed by maleylacetoacetate isomerase: maiA (CRX69_08700).
5) 4-Fumarylacetoacetate <=> Acetoacetate + Fumarate. Acetoacetate + Fumarate <=> 4-Fumarylacetoacetate + H2O (R01364, EC 3.7.1.2). Catalysed by fumarylacetoacetase: fahA (CRX69_08695).

Histidine degradation, histidine => N-formiminoglutamate => glutamate (module M00045, complete in this genome):
1) L-Histidine <=> Urocanate. L-Histidine <=> Urocanate + Ammonia (R01168, EC 4.3.1.3). Catalysed by histidine ammonia-lyase: CRX69_01475, hutH (CRX69_24715), hutH (CRX69_24720).
2) Urocanate <=> 4-Imidazolone-5-propanoate. 4-Imidazolone-5-propanoate <=> Urocanate + H2O (R02914, EC 4.2.1.49). Catalysed by urocanate hydratase: hutU (CRX69_24745).
3) 4-Imidazolone-5-propanoate <=> N-Formimino-L-glutamate. 4-Imidazolone-5-propanoate + H2O <=> N-Formimino-L-glutamate (R02288, EC 3.5.2.7). Catalysed by imidazolonepropionase: CRX69_24710.
4) N-Formimino-L-glutamate <=> N-Formyl-L-glutamate. N-Formimino-L-glutamate + H2O <=> N-Formyl-L-glutamate + Ammonia (R02286, EC 3.5.3.13). Catalysed by formimidoylglutamate deiminase: CRX69_24760.
5) N-Formyl-L-glutamate <=> L-Glutamate. N-Formyl-L-glutamate + H2O <=> Formate + L-Glutamate (R00525, EC 3.5.1.68). Catalysed by N-formylglutamate deformylase: hutG (CRX69_24705).

NAD biosynthesis, aspartate => quinolinate => NAD (module M00115, complete in this genome):
1) L-Aspartate <=> Iminoaspartate. L-Aspartate + Oxygen <=> Iminoaspartate + Hydrogen peroxide (R00481, EC 1.4.3.16). Catalysed by L-aspartate oxidase: CRX69_11855.
2) Iminoaspartate <=> Quinolinate. Quinolinate + 2 H2O + Orthophosphate <=> Iminoaspartate + Glycerone phosphate (R04292, EC 2.5.1.72). Catalysed by quinolinate synthase: CRX69_10060.
3) Quinolinate <=> Nicotinate D-ribonucleotide. Nicotinate D-ribonucleotide + Diphosphate + CO2 <=> Quinolinate + 5-Phospho-alpha-D-ribose 1-diphosphate (R03348, EC 2.4.2.19). Catalysed by nicotinate-nucleotide pyrophosphorylase (carboxylating): CRX69_08145.
4) Nicotinate D-ribonucleotide <=> Deamino-NAD+. ATP + Nicotinate D-ribonucleotide <=> Diphosphate + Deamino-NAD+ (R03005, EC 2.7.7.18). Catalysed by nicotinate-nucleotide adenylyltransferase: CRX69_07545.
5) Deamino-NAD+ <=> NAD+. ATP + Deamino-NAD+ + Ammonia <=> AMP + Diphosphate + NAD+ (R00189, EC 6.3.1.5). Catalysed by NAD+ synthase: nadE (CRX69_02305).

Pantothenate biosynthesis, valine/L-aspartate => pantothenate (module M00119, complete in this genome):
1) L-Valine <=> 3-Methyl-2-oxobutanoic acid. Reaction R01214 (CRX69_20205), as in step 5 of module M00019.
2) 3-Methyl-2-oxobutanoic acid <=> 2-Dehydropantoate. 5,10-Methylenetetrahydrofolate + 3-Methyl-2-oxobutanoic acid + H2O <=> Tetrahydrofolate + 2-Dehydropantoate (R01226, EC 2.1.2.11). Catalysed by 3-methyl-2-oxobutanoate hydroxymethyltransferase: panB (CRX69_22855).
3) 2-Dehydropantoate <=> (R)-Pantoate. (R)-Pantoate + NADP+ <=> 2-Dehydropantoate + NADPH + H+ (R02472, EC 1.1.1.169). Catalysed by 2-dehydropantoate 2-reductase: CRX69_09870, CRX69_13245.
4) New starting compound: L-Aspartate <=> beta-Alanine. L-Aspartate <=> beta-Alanine + CO2 (R00489, EC 4.1.1.11). Catalysed by aspartate 1-decarboxylase: CRX69_22865.
5) (R)-Pantoate + beta-Alanine <=> Pantothenate. ATP + (R)-Pantoate + beta-Alanine <=> AMP + Diphosphate + Pantothenate (R02473, EC 6.3.2.1). Catalysed by pantoate--beta-alanine ligase: CRX69_22860.

Coenzyme A biosynthesis, pantothenate => CoA (module M00120, complete in this genome):
1) Pantothenate <=> D-4'-Phosphopantothenate. ATP + Pantothenate <=> ADP + D-4'-Phosphopantothenate (R03018, EC 2.7.1.33). Catalysed by type III pantothenate kinase: CRX69_23675.
2) D-4'-Phosphopantothenate <=> (R)-4'-Phosphopantothenoyl-L-cysteine. CTP + D-4'-Phosphopantothenate + L-Cysteine <=> CMP + Diphosphate + (R)-4'-Phosphopantothenoyl-L-cysteine (R04231, EC 6.3.2.5). Catalysed by phosphopantothenoylcysteine decarboxylase / phosphopantothenate---cysteine ligase: coaBC (CRX69_00205).
3) (R)-4'-Phosphopantothenoyl-L-cysteine <=> Pantetheine 4'-phosphate. (R)-4'-Phosphopantothenoyl-L-cysteine <=> Pantetheine 4'-phosphate + CO2 (R03269, EC 4.1.1.36). Catalysed by phosphopantothenoylcysteine decarboxylase / phosphopantothenate---cysteine ligase: coaBC.
4) Pantetheine 4'-phosphate <=> Dephospho-CoA. ATP + Pantetheine 4'-phosphate <=> Diphosphate + Dephospho-CoA (R03035, EC 2.7.7.3). Catalysed by pantetheine-phosphate adenylyltransferase: CRX69_00970.
5) Dephospho-CoA <=> CoA. ATP + Dephospho-CoA <=> ADP + CoA (R00130, EC 2.7.1.24). Catalysed by dephospho-CoA kinase: CRX69_22920.

Biotin biosynthesis, pimeloyl-ACP/CoA => biotin (module M00123, complete in this genome):
1) Pimeloyl-[acyl-carrier protein] <=> 8-Amino-7-oxononanoate. Pimeloyl-[acyl-carrier protein] + L-Alanine <=> 8-Amino-7-oxononanoate + Acyl-carrier protein + CO2 (R10124, EC 2.3.1.47). Catalysed by 8-amino-7-oxononanoate synthase: bioF (CRX69_24070).
2) New starting compound: Pimeloyl-CoA <=> 8-Amino-7-oxononanoate. Pimeloyl-CoA + L-Alanine <=> 8-Amino-7-oxononanoate + CoA + CO2 (R03210, EC 2.3.1.47). Catalysed by 8-amino-7-oxononanoate synthase: bioF.
3) 8-Amino-7-oxononanoate <=> 7,8-Diaminononanoate. S-Adenosyl-L-methionine + 8-Amino-7-oxononanoate <=> S-Adenosyl-4-methylthio-2-oxobutanoate + 7,8-Diaminononanoate (R03231, EC 2.6.1.62). Catalysed by adenosylmethionine---8-amino-7-oxononanoate aminotransferase: CRX69_24610.
4) 7,8-Diaminononanoate <=> Dethiobiotin. ATP + 7,8-Diaminononanoate + CO2 <=> ADP + Orthophosphate + Dethiobiotin (R03182, EC 6.3.3.3). Catalysed by dethiobiotin synthetase: bioD (CRX69_24055).
5) Dethiobiotin <=> Biotin. Dethiobiotin + Sulfur donor + 2 S-Adenosyl-L-methionine + 2 e- + 2 H+ <=> Biotin + 2 L-Methionine + 2 5'-Deoxyadenosine (R01078, EC 2.8.1.6). Catalysed by biotin synthase: bioB (CRX69_24075).

Homoprotocatechuate degradation, homoprotocatechuate => 2-oxohept-3-enedioate (module M00533, complete in this genome):
1) 3,4-Dihydroxyphenylacetate <=> 2-Hydroxy-5-carboxymethylmuconate semialdehyde. 3,4-Dihydroxyphenylacetate + Oxygen <=> 2-Hydroxy-5-carboxymethylmuconate semialdehyde (R03303, EC 1.13.11.15). Catalysed by 3,4-dihydroxyphenylacetate 2,3-dioxygenase: hpaD (CRX69_05730).
2) 2-Hydroxy-5-carboxymethylmuconate semialdehyde <=> 5-Carboxymethyl-2-hydroxymuconate. 2-Hydroxy-5-carboxymethylmuconate semialdehyde + NAD+ + H2O <=> 5-Carboxymethyl-2-hydroxymuconate + NADH + H+ (R04418, EC 1.2.1.60). Catalysed by 5-carboxymethyl-2-hydroxymuconic-semialdehyde dehydrogenase: hpaE (CRX69_05735).
3) 5-Carboxymethyl-2-hydroxymuconate <=> 5-Carboxy-2-oxohept-3-enedioate (R04379, EC 5.3.3.10). Catalysed by 5-carboxymethyl-2-hydroxymuconate isomerase: CRX69_05725, CRX69_11990.
4) 5-Carboxy-2-oxohept-3-enedioate <=> 2-Hydroxyhepta-2,4-dienedioate. 5-Carboxy-2-oxohept-3-enedioate <=> 2-Hydroxyhepta-2,4-dienedioate + CO2 (R04380, EC 4.1.1.68). Catalysed by 5-oxopent-3-ene-1,2,5-tricarboxylate decarboxylase / 2-hydroxyhepta-2,4-diene-1,7-dioate isomerase: CRX69_05740, CRX69_05745.
5) 2-Hydroxyhepta-2,4-dienedioate <=> 2-Oxohept-3-enedioate. 2-Oxohept-3-enedioate <=> 2-Hydroxyhepta-2,4-dienedioate (R04134, EC 5.3.3.-). Catalysed by 5-oxopent-3-ene-1,2,5-tricarboxylate decarboxylase / 2-hydroxyhepta-2,4-diene-1,7-dioate isomerase: CRX69_05740, CRX69_05745.

Galactonate degradation, De Ley-Doudoroff pathway, galactonate => glycerate-3P (module M00552, complete in this genome):
1) D-Galactonate <=> 2-Dehydro-3-deoxy-D-galactonate. D-Galactonate <=> 2-Dehydro-3-deoxy-D-galactonate + H2O (R03033, EC 4.2.1.6). Catalysed by galactonate dehydratase: CRX69_11090.
2) 2-Dehydro-3-deoxy-D-galactonate <=> 2-Dehydro-3-deoxy-6-phospho-D-galactonate. ATP + 2-Dehydro-3-deoxy-D-galactonate <=> ADP + 2-Dehydro-3-deoxy-6-phospho-D-galactonate (R03387, EC 2.7.1.58). Catalysed by 2-dehydro-3-deoxygalactonokinase: CRX69_11080.
3) 2-Dehydro-3-deoxy-6-phospho-D-galactonate <=> D-Glyceraldehyde 3-phosphate. 2-Dehydro-3-deoxy-6-phospho-D-galactonate <=> Pyruvate + D-Glyceraldehyde 3-phosphate (R01064, EC 4.1.2.21). Catalysed by 2-dehydro-3-deoxyphosphogalactonate aldolase: CRX69_11085.
4) D-Glyceraldehyde 3-phosphate <=> 3-Phospho-D-glyceroyl phosphate. Reaction R01061 (gap, CRX69_22110), as in step 5 of module M00003.
5) 3-Phospho-D-glyceroyl phosphate <=> 3-Phospho-D-glycerate. Reaction R01512 (pgk), as in step 4 of module M00003.

Arginine succinyltransferase pathway, arginine => glutamate (module M00879, complete in this genome):
1) L-Arginine <=> N2-Succinyl-L-arginine. Succinyl-CoA + L-Arginine <=> CoA + N2-Succinyl-L-arginine (R00832, EC 2.3.1.109). Catalysed by arginine N-succinyltransferase: aruF (CRX69_05885), astA (CRX69_05890), astA (CRX69_15100), CRX69_15105.
2) N2-Succinyl-L-arginine <=> N2-Succinyl-L-ornithine. N2-Succinyl-L-arginine + 2 H2O <=> N2-Succinyl-L-ornithine + CO2 + 2 Ammonia (R04189, EC 3.5.3.23). Catalysed by succinylarginine dihydrolase: astB (CRX69_05900).
3) N2-Succinyl-L-ornithine <=> N-Succinyl-L-glutamate 5-semialdehyde. N2-Succinyl-L-ornithine + 2-Oxoglutarate <=> N-Succinyl-L-glutamate 5-semialdehyde + L-Glutamate (R04217, EC 2.6.1.81). Catalysed by succinylornithine aminotransferase: CRX69_05880.
4) N-Succinyl-L-glutamate 5-semialdehyde <=> N-Succinyl-L-glutamate. N-Succinyl-L-glutamate 5-semialdehyde + NAD+ + H2O <=> N-Succinyl-L-glutamate + NADH + H+ (R05049, EC 1.2.1.71). Catalysed by succinylglutamic semialdehyde dehydrogenase: astD (CRX69_05895).
5) N-Succinyl-L-glutamate <=> L-Glutamate. N-Succinyl-L-glutamate + H2O <=> L-Glutamate + Succinate (R00411, EC 3.5.1.96). Catalysed by succinylglutamate desuccinylase: astE (CRX69_05910).

Molybdenum cofactor biosynthesis, GTP => molybdenum cofactor (module M00880, complete in this genome):
1) GTP <=> (8S)-3',8-Cyclo-7,8-dihydroguanosine 5'-triphosphate. GTP + S-Adenosyl-L-methionine + Reduced acceptor <=> (8S)-3',8-Cyclo-7,8-dihydroguanosine 5'-triphosphate + 5'-Deoxyadenosine + L-Methionine + Acceptor (R09394, EC 4.1.99.22). Catalysed by GTP 3',8-cyclase: CRX69_11015, moaA (CRX69_16860).
2) (8S)-3',8-Cyclo-7,8-dihydroguanosine 5'-triphosphate <=> Precursor Z. (8S)-3',8-Cyclo-7,8-dihydroguanosine 5'-triphosphate + H2O <=> Precursor Z + Diphosphate (R11372, EC 4.6.1.17). Catalysed by cyclic pyranopterin monophosphate synthase: moaC (CRX69_22275).
3) Precursor Z <=> Molybdopterin. Precursor Z + 2 Thiocarboxy-[sulfur-carrier protein] <=> Molybdopterin + 2 Sulfur-carrier protein (R09395, EC 2.8.1.12). Catalysed by molybdopterin synthase catalytic subunit: CRX69_22265.
4) Molybdopterin <=> Adenylated molybdopterin. ATP + Molybdopterin <=> Diphosphate + Adenylated molybdopterin (R09726, EC 2.7.7.75). Catalysed by molybdopterin adenylyltransferase: moaB (CRX69_13460), moaB (CRX69_16780).
5) Adenylated molybdopterin <=> Molybdoenzyme molybdenum cofactor. Adenylated molybdopterin + Molybdate <=> Molybdoenzyme molybdenum cofactor + AMP + H2O (R09735, EC 2.10.1.1). Catalysed by molybdopterin molybdotransferase: CRX69_13465, CRX69_16785.

Adenine ribonucleotide biosynthesis, IMP => ADP,ATP (module M00049, complete in this genome):
1) IMP <=> N6-(1,2-Dicarboxyethyl)-AMP. GTP + IMP + L-Aspartate <=> GDP + Orthophosphate + N6-(1,2-Dicarboxyethyl)-AMP (R01135, EC 6.3.4.4). Catalysed by adenylosuccinate synthase: CRX69_02195.
2) N6-(1,2-Dicarboxyethyl)-AMP <=> AMP. N6-(1,2-Dicarboxyethyl)-AMP <=> Fumarate + AMP (R01083, EC 4.3.2.2). Catalysed by adenylosuccinate lyase: CRX69_15315.
3) AMP <=> ADP. ATP + AMP <=> 2 ADP (R00127, EC 2.7.4.3). Catalysed by adenylate kinase: CRX69_03570.
4) ADP <=> ATP. ATP + NDP <=> ADP + Nucleoside triphosphate (R00331, EC 2.7.4.6). Catalysed by nucleoside-diphosphate kinase: CRX69_03215.

CMP-KDO biosynthesis, ribulose-5P => CMP-KDO (module M00063, complete in this genome):
1) D-Ribulose 5-phosphate <=> D-Arabinose 5-phosphate. D-Arabinose 5-phosphate <=> D-Ribulose 5-phosphate (R01530, EC 5.3.1.13). Catalysed by arabinose-5-phosphate isomerase: CRX69_08460.
2) D-Arabinose 5-phosphate <=> 3-Deoxy-D-manno-octulosonate 8-phosphate. 3-Deoxy-D-manno-octulosonate 8-phosphate + Orthophosphate <=> Phosphoenolpyruvate + D-Arabinose 5-phosphate + H2O (R03254, EC 2.5.1.55). Catalysed by 2-dehydro-3-deoxyphosphooctonate aldolase (KDO 8-P synthase): CRX69_03820.
3) 3-Deoxy-D-manno-octulosonate 8-phosphate <=> 3-Deoxy-D-manno-octulosonate. 3-Deoxy-D-manno-octulosonate 8-phosphate + H2O <=> 3-Deoxy-D-manno-octulosonate + Orthophosphate (R03350, EC 3.1.3.45). Catalysed by 3-deoxy-D-manno-octulosonate 8-phosphate phosphatase (KDO 8-P phosphatase): CRX69_08455.
4) 3-Deoxy-D-manno-octulosonate <=> CMP-3-deoxy-D-manno-octulosonate. CTP + 3-Deoxy-D-manno-octulosonate <=> Diphosphate + CMP-3-deoxy-D-manno-octulosonate (R03351, EC 2.7.7.38). Catalysed by 3-deoxy-manno-octulosonate cytidylyltransferase (CMP-KDO synthetase): CRX69_10885.

Entner-Doudoroff pathway, glucose-6P => glyceraldehyde-3P + pyruvate (module M00008, complete in this genome):
1) beta-D-Glucose 6-phosphate <=> D-Glucono-1,5-lactone 6-phosphate. Reaction R02736 (zwf, CRX69_17965), as in step 1 of module M00004.
2) D-Glucono-1,5-lactone 6-phosphate <=> 6-Phospho-D-gluconate. Reaction R02035 (pgl, CRX69_16250), as in step 2 of module M00004.
3) 6-Phospho-D-gluconate <=> 2-Dehydro-3-deoxy-6-phospho-D-gluconate. 6-Phospho-D-gluconate <=> 2-Dehydro-3-deoxy-6-phospho-D-gluconate + H2O (R02036, EC 4.2.1.12). Catalysed by phosphogluconate dehydratase: CRX69_04560.
4) 2-Dehydro-3-deoxy-6-phospho-D-gluconate <=> D-Glyceraldehyde 3-phosphate + Pyruvate (R05605, EC 4.1.2.14). Catalysed by 2-dehydro-3-deoxyphosphogluconate aldolase / (4S)-4-hydroxy-2-oxoglutarate aldolase: CRX69_04630.

Assimilatory sulfate reduction, sulfate => H2S (module M00176, complete in this genome):
1) Sulfate <=> Adenylyl sulfate. ATP + Sulfate <=> Diphosphate + Adenylyl sulfate (R00529, EC 2.7.7.4). Catalysed by bifunctional enzyme CysN/CysC: CRX69_08540; sulfate adenylyltransferase subunit 2: CRX69_08535.
2) Adenylyl sulfate <=> 3'-Phosphoadenylyl sulfate. ATP + Adenylyl sulfate <=> ADP + 3'-Phosphoadenylyl sulfate (R00509, EC 2.7.1.25). Catalysed by adenylylsulfate kinase: cysC (CRX69_01730); bifunctional enzyme CysN/CysC: CRX69_08540.
3) 3'-Phosphoadenylyl sulfate <=> Sulfite. Thioredoxin + 3'-Phosphoadenylyl sulfate <=> Thioredoxin disulfide + Sulfite + Adenosine 3',5'-bisphosphate (R02021, EC 1.8.4.8). Catalysed by phosphoadenosine phosphosulfate reductase: CRX69_11345.
4) Sulfite <=> Hydrogen sulfide. Hydrogen sulfide + 3 NADP+ + 3 H2O <=> Sulfite + 3 NADPH + 3 H+ (R00858, EC 1.8.1.2). Catalysed by sulfite reductase (NADPH) flavoprotein alpha-component: CRX69_08200; sulfite reductase (NADPH) hemoprotein beta-component: CRX69_19240.

Glycine cleavage system (module M00621, complete in this genome):
1) Glycine + Lipoylprotein <=> [Protein]-S8-aminomethyldihydrolipoyllysine + CO2 (R03425, EC 1.4.4.2). Catalysed by glycine cleavage system P protein (glycine dehydrogenase): gcvP (CRX69_10085); glycine cleavage system P protein (glycine dehydrogenase) subunit 1: CRX69_21745; glycine cleavage system P protein (glycine dehydrogenase) subunit 2: CRX69_21740.
2) [Protein]-S8-aminomethyldihydrolipoyllysine + Tetrahydrofolate <=> Dihydrolipoylprotein + 5,10-Methylenetetrahydrofolate + Ammonia (R04125, EC 2.1.2.10). Catalysed by glycine cleavage system T protein (aminomethyltransferase): gcvT (CRX69_00720), gcvT (CRX69_10075).
3) Dihydrolipoylprotein <=> Lipoylprotein. Dihydrolipoylprotein + NAD+ <=> Lipoylprotein + NADH + H+ (R03815, EC 1.8.1.4). Catalysed by dihydrolipoyl dehydrogenase: lpdA.
4) From the substrate of step 2: Glycine + Tetrahydrofolate <=> Ammonia + 5,10-Methylenetetrahydrofolate. Glycine + Tetrahydrofolate + NAD+ <=> 5,10-Methylenetetrahydrofolate + Ammonia + CO2 + NADH + H+ (R01221, EC 1.4.1.27). Catalysed by glycine cleavage system P protein (glycine dehydrogenase): gcvP; glycine cleavage system P protein (glycine dehydrogenase) subunit 1: CRX69_21745; glycine cleavage system P protein (glycine dehydrogenase) subunit 2: CRX69_21740; dihydrolipoyl dehydrogenase: lpdA; glycine cleavage system T protein (aminomethyltransferase): gcvT; glycine cleavage system H protein: gcvH (CRX69_00725), gcvH (CRX69_10090).

Dissimilatory nitrate reduction, nitrate => ammonia (module M00530, complete in this genome):
1) Nitrate <=> Nitrite. Reaction R00798 (CRX69_16835, narH, CRX69_13660, narI, CRX69_20910, CRX69_20915), as in step 1 of module M00529. Alternatively: Nitrate + Hydroquinone <=> Nitrite + Quinone + H2O (R09497, EC 1.7.5.1). Catalysed by nitrate reductase / nitrite oxidoreductase, alpha subunit: CRX69_16835; nitrate reductase / nitrite oxidoreductase, beta subunit: narH; nitrate reductase gamma subunit: narI. Alternatively: Reaction R03071 (CRX69_20910), as in the alternative to step 1 of module M00529.
2) Nitrite <=> Ammonia. Ammonia + 3 NAD+ + 2 H2O <=> Nitrite + 3 NADH + 3 H+ (R00787, EC 1.7.1.15, 1.7.1.4). Catalysed by nitrite reductase (NADH) large subunit: CRX69_17825; nitrite reductase (NADH) small subunit: nirD (CRX69_17820); nitrite reductase [NAD(P)H] small subunit: nirD (CRX69_13665); nitrite reductase [NAD(P)H] large subunit: CRX69_13670.

Leucine biosynthesis, 2-oxoisovalerate => 2-oxoisocaproate (module M00432, complete in this genome):
1) 3-Methyl-2-oxobutanoic acid + Acetyl-CoA <=> alpha-Isopropylmalate. alpha-Isopropylmalate + CoA <=> Acetyl-CoA + 3-Methyl-2-oxobutanoic acid + H2O (R01213, EC 2.3.3.13). Catalysed by 2-isopropylmalate synthase: leuA (CRX69_03275).
2) alpha-Isopropylmalate => (2R,3S)-3-Isopropylmalate. alpha-Isopropylmalate <=> 2-Isopropylmaleate + H2O (R03968, EC 4.2.1.33). Catalysed by 3-isopropylmalate/(R)-2-methylmalate dehydratase large subunit: leuC (CRX69_14390), leuC (CRX69_21055); 3-isopropylmalate/(R)-2-methylmalate dehydratase small subunit: leuD (CRX69_14395), leuD (CRX69_21060). Then: (2R,3S)-3-Isopropylmalate <=> 2-Isopropylmaleate + H2O (R04001, EC 4.2.1.33). Catalysed by 3-isopropylmalate/(R)-2-methylmalate dehydratase large subunit: leuC; 3-isopropylmalate/(R)-2-methylmalate dehydratase small subunit: leuD.
3) (2R,3S)-3-Isopropylmalate <=> 4-Methyl-2-oxopentanoate. (2R,3S)-3-Isopropylmalate + NAD+ <=> (2S)-2-Isopropyl-3-oxosuccinate + NADH + H+ (R04426, EC 1.1.1.85). Catalysed by 3-isopropylmalate dehydrogenase: leuB (CRX69_14405). Then: 4-Methyl-2-oxopentanoate + CO2 <=> (2S)-2-Isopropyl-3-oxosuccinate (R01652). Non-enzymatic.

Fatty acid biosynthesis, initiation (module M00082, complete in this genome):
1) Acetyl-CoA <=> Malonyl-CoA. ATP + Acetyl-CoA + HCO3- <=> ADP + Orthophosphate + Malonyl-CoA (R00742, EC 6.4.1.2). Catalysed by acetyl-CoA carboxylase, biotin carboxylase subunit: accC (CRX69_02635); acetyl-CoA carboxylase carboxyl transferase subunit alpha: CRX69_03805; acetyl-CoA carboxylase carboxyl transferase subunit beta: CRX69_14435; acetyl-CoA carboxylase biotin carboxyl carrier protein: accB (CRX69_02640); acetyl-CoA/propionyl-CoA/long-chain acyl-CoA carboxylase, biotin carboxylase, biotin carboxyl carrier protein: CRX69_23415.
2) Malonyl-CoA <=> Malonyl-[acyl-carrier protein]. Malonyl-CoA + Acyl-carrier protein <=> CoA + Malonyl-[acyl-carrier protein] (R01626, EC 2.3.1.39). Catalysed by [acyl-carrier-protein] S-malonyltransferase: fabD (CRX69_10960).
3) From the substrate of step 1: Acetyl-CoA <=> Acetyl-[acyl-carrier protein]. Reaction R01624. No gene is listed for this step.
4) Acetyl-[acyl-carrier protein] + Malonyl-[acyl-carrier protein] <=> Acetoacetyl-[acp]. Reaction R04355 (CRX69_01435, CRX69_10605, CRX69_17610, CRX69_01420, fabF), as in step 1 of module M00083.
Alternative to steps 3-4: Acetyl-CoA + Malonyl-[acyl-carrier protein] <=> Acetoacetyl-[acp]. Acetyl-CoA + Malonyl-[acyl-carrier protein] <=> Acetoacetyl-[acp] + CoA + CO2 (R10707, EC 2.3.1.180). Catalysed by 3-oxoacyl-[acyl-carrier-protein] synthase III: CRX69_12530.

dTDP-L-Rha biosynthesis, Glc-1P => dTDP-L-Rha (module M00793, complete in this genome):
1) D-Glucose 1-phosphate <=> dTDP-glucose. dTTP + D-Glucose 1-phosphate <=> Diphosphate + dTDP-glucose (R02328, EC 2.7.7.24). Catalysed by glucose-1-phosphate thymidylyltransferase: rfbA (CRX69_25145).
2) dTDP-glucose <=> dTDP-4-oxo-6-deoxy-D-glucose. dTDP-glucose <=> dTDP-4-oxo-6-deoxy-D-glucose + H2O (R06513, EC 4.2.1.46). Catalysed by dTDP-glucose 4,6-dehydratase: rfbB (CRX69_25140).
3) dTDP-4-oxo-6-deoxy-D-glucose <=> dTDP-4-dehydro-beta-L-rhamnose (R06514, EC 5.1.3.13). Catalysed by dTDP-4-dehydrorhamnose 3,5-epimerase: rfbC (CRX69_12480), rfbC (CRX69_25150).
4) dTDP-4-dehydro-beta-L-rhamnose <=> dTDP-L-rhamnose. dTDP-L-rhamnose + NADP+ <=> dTDP-4-dehydro-beta-L-rhamnose + NADPH + H+ (R02777, EC 1.1.1.133). Catalysed by dTDP-4-dehydrorhamnose reductase: CRX69_07155, rfbD (CRX69_25155).

Lipoic acid biosynthesis, plants and bacteria, octanoyl-ACP => dihydrolipoyl-E2/H (module M00881, complete in this genome):
1) Octanoyl-[acp] <=> [Lipoyl-carrier protein E2]-N6-octanoyl-L-lysine. Octanoyl-[acp] + Lipoyl-carrier protein E2 <=> [Lipoyl-carrier protein E2]-N6-octanoyl-L-lysine + Acyl-carrier protein (R12427, EC 2.3.1.181). Catalysed by lipoyl(octanoyl) transferase: CRX69_07590.
2) [Lipoyl-carrier protein E2]-N6-octanoyl-L-lysine <=> Enzyme N6-(dihydrolipoyl)lysine. [Lipoyl-carrier protein E2]-N6-octanoyl-L-lysine + [Fe-S] cluster scaffold protein carrying a [4Fe-4S]2+ cluster + 2 S-Adenosyl-L-methionine + 2 Reduced [2Fe-2S] ferredoxin + 8 H+ <=> Enzyme N6-(dihydrolipoyl)lysine + [Fe-S] cluster scaffold protein + 2 Hydrogen sulfide + 4 Fe2+ + 2 L-Methionine + 2 5'-Deoxyadenosine + 2 Oxidized [2Fe-2S] ferredoxin (R12423, EC 2.8.1.8). Catalysed by lipoyl synthase: lipA (CRX69_07595).
3) From the substrate of step 1: Octanoyl-[acp] <=> [Glycine cleavage system H]-N6-octanoyl-L-lysine. Octanoyl-[acp] + Glycine cleavage system H <=> [Glycine cleavage system H]-N6-octanoyl-L-lysine + Acyl-carrier protein (R12428, EC 2.3.1.181). Catalysed by lipoyl(octanoyl) transferase: CRX69_07590.
4) [Glycine cleavage system H]-N6-octanoyl-L-lysine <=> Dihydrolipoylprotein. [Glycine cleavage system H]-N6-octanoyl-L-lysine + [Fe-S] cluster scaffold protein carrying a [4Fe-4S]2+ cluster + 2 S-Adenosyl-L-methionine + 2 Reduced [2Fe-2S] ferredoxin + 8 H+ <=> Dihydrolipoylprotein + [Fe-S] cluster scaffold protein + 2 Hydrogen sulfide + 4 Fe2+ + 2 L-Methionine + 2 5'-Deoxyadenosine + 2 Oxidized [2Fe-2S] ferredoxin (R12424, EC 2.8.1.8). Catalysed by lipoyl synthase: lipA.

Hydroxyproline degradation, trans-4-hydroxy-L-proline => 2-oxoglutarate (module M00948, complete in this genome):
1) Hydroxyproline <=> cis-4-Hydroxy-D-proline (R03296, EC 5.1.1.8). Catalysed by 4-hydroxyproline epimerase: CRX69_05455.
2) cis-4-Hydroxy-D-proline <=> 1-Pyrroline-4-hydroxy-2-carboxylate. cis-4-Hydroxy-D-proline + Acceptor <=> 1-Pyrroline-4-hydroxy-2-carboxylate + Reduced acceptor (R11428, EC 1.5.99.-). Catalysed by D-hydroxyproline dehydrogenase subunit beta: CRX69_05450; D-hydroxyproline dehydrogenase subunit alpha: CRX69_05440; D-hydroxyproline dehydrogenase subunit gamma: CRX69_05445.
3) 1-Pyrroline-4-hydroxy-2-carboxylate <=> 2,5-Dioxopentanoate. 1-Pyrroline-4-hydroxy-2-carboxylate + H2O <=> 2,5-Dioxopentanoate + Ammonia (R02280, EC 3.5.4.22). Catalysed by 1-pyrroline-4-hydroxy-2-carboxylate deaminase: CRX69_05400.
4) 2,5-Dioxopentanoate <=> 2-Oxoglutarate. 2,5-Dioxopentanoate + NADP+ + H2O <=> 2-Oxoglutarate + NADPH + H+ (R00264, EC 1.2.1.26, 1.2.1.3). Catalysed by aldehyde dehydrogenase (NAD+): CRX69_15605; 2,5-dioxopentanoate dehydrogenase: CRX69_16240.

Guanine ribonucleotide degradation, GMP => Urate (module M00959, complete in this genome):
1) GMP <=> Guanosine. GMP + H2O <=> Guanosine + Orthophosphate (R01227, EC 3.1.3.5, 3.1.3.-). Catalysed by 5'-nucleotidase: CRX69_13250; 5'/3'-nucleotidase: CRX69_03865; GMP/IMP 5'-nucleotidase: CRX69_25185.
2) Guanosine <=> Guanine. Guanosine + Orthophosphate <=> Guanine + alpha-D-Ribose 1-phosphate (R02147, EC 2.4.2.1). Catalysed by purine-nucleoside/S-methyl-5'-thioadenosine phosphorylase / adenosine deaminase: CRX69_22990; purine/pyrimidine-nucleoside phosphorylase: CRX69_13505.
3) Guanine <=> Xanthine. Guanine + H2O <=> Xanthine + Ammonia (R01676, EC 3.5.4.3). Catalysed by guanine deaminase: guaD (CRX69_13735).
4) Xanthine <=> Urate. Reaction R02103 (CRX69_23295, CRX69_23300, xdhA, xdhB, CRX69_23305), as in step 7 of module M00958.

Ectoine degradation, ectoine => aspartate (module M00919, complete in this genome):
1) Ectoine <=> N(alpha)-Acetyl-L-2,4-diaminobutyrate. Ectoine + H2O <=> N(alpha)-Acetyl-L-2,4-diaminobutyrate (R09800, EC 3.5.4.44). Catalysed by ectoine hydrolase: doeA (CRX69_08885).
2) N(alpha)-Acetyl-L-2,4-diaminobutyrate <=> L-2,4-Diaminobutanoate. N(alpha)-Acetyl-L-2,4-diaminobutyrate + H2O <=> L-2,4-Diaminobutanoate + Acetate (R09801, EC 3.5.1.125). Catalysed by N2-acetyl-L-2,4-diaminobutanoate deacetylase: doeB (CRX69_08890).
3) L-2,4-Diaminobutanoate <=> L-Aspartate 4-semialdehyde. L-Glutamate + L-Aspartate 4-semialdehyde <=> 2-Oxoglutarate + L-2,4-Diaminobutanoate (R06977, EC 2.6.1.76). Catalysed by diaminobutyrate-2-oxoglutarate transaminase: CRX69_13595, CRX69_21525; L-2,4-diaminobutyrate transaminase: CRX69_08905.
4) L-Aspartate 4-semialdehyde <=> L-Aspartate. L-Aspartate 4-semialdehyde + NAD+ + H2O <=> L-Aspartate + NADH + H+ (R09805, EC 1.2.1.-). Catalysed by aspartate-semialdehyde dehydrogenase: CRX69_08900.

UDP-GalNAcA biosynthesis, UDP-GlcNAc => UDP-GalNAcA (module M01036, complete in this genome):
1) UDP-N-acetyl-alpha-D-glucosamine <=> UDP-N-acetyl-2-amino-2-deoxy-D-glucuronate. UDP-N-acetyl-alpha-D-glucosamine + 2 NAD+ + H2O <=> UDP-N-acetyl-2-amino-2-deoxy-D-glucuronate + 2 NADH + 2 H+ (R00421, EC 1.1.1.136). Catalysed by UDP-N-acetyl-D-glucosamine/UDP-N-acetyl-D-galactosamine dehydrogenase: CRX69_13025.
2) UDP-N-acetyl-2-amino-2-deoxy-D-glucuronate <=> UDP-N-acetyl-D-galactosaminuronic acid (R08706, EC 5.1.3.45). Catalysed by UDP-N-acetylglucosamine/UDP-N-acetyl-alpha-D-glucosaminouronate 4-epimerase: CRX69_13030.
3) From the substrate of step 1: UDP-N-acetyl-alpha-D-glucosamine <=> UDP-N-acetyl-D-galactosamine (R00418, EC 5.1.3.7). Catalysed by UDP-N-acetylglucosamine/UDP-N-acetyl-alpha-D-glucosaminouronate 4-epimerase: CRX69_13030.
4) UDP-N-acetyl-D-galactosamine <=> UDP-N-acetyl-D-galactosaminuronic acid. UDP-N-acetyl-D-galactosamine + 2 NAD+ + H2O <=> UDP-N-acetyl-D-galactosaminuronic acid + 2 NADH + 2 H+ (R06894, EC 1.1.1.-). Catalysed by UDP-N-acetyl-D-glucosamine/UDP-N-acetyl-D-galactosamine dehydrogenase: CRX69_13025.

UDP-MurNAc biosynthesis, anhMurNAc => UDP-MurNAc (module M00996, complete in this genome):
1) 1,6-Anhydro-N-acetyl-beta-muramate <=> N-Acetylmuramic acid 6-phosphate. ATP + 1,6-Anhydro-N-acetyl-beta-muramate + H2O <=> ADP + N-Acetylmuramic acid 6-phosphate (R12755, EC 2.7.1.170). Catalysed by anhydro-N-acetylmuramic acid kinase: CRX69_23705.
2) N-Acetylmuramic acid 6-phosphate <=> N-Acetylmuramate. N-Acetylmuramic acid 6-phosphate + H2O <=> N-Acetylmuramate + Orthophosphate (R11785, EC 3.1.3.105). Catalysed by N-acetyl-D-muramate 6-phosphate phosphatase: CRX69_12940.
